Cardiolipin Biosynthesis CL(i-12:0/i-14:0/a-21:0/i-16:0) (SMP0051791, PW052699)

Organism: Homo sapiens
Category: Disease

Description:
Cardiolipin (CL) is an important component of the inner mitochondrial membrane where it constitutes about 20% of the total lipid composition. It is essential for the optimal function of numerous enzymes that are involved in mitochondrial energy metabolism. (Wikipedia) Cardiolipin biosynthesis occurs mainly in the mitochondria, but there also exists an alternative synthesis route for CDP-diacylglycerol that takes place in the endoplasmic reticulum. This second route may supplement this pathway. All membrane-localized enzymes are coloured dark green in the image. First, dihydroxyacetone phosphate (or glycerone phosphate) from glycolysis is used by the cytosolic enzyme glycerol-3-phosphate dehydrogenase [NAD(+)] to synthesize sn-glycerol 3-phosphate. Second, the mitochondrial outer membrane enzyme glycerol-3-phosphate acyltransferase esterifies an acyl-group to the sn-1 position of sn-glycerol 3-phosphate to form 1-acyl-sn-glycerol 3-phosphate (lysophosphatidic acid or LPA). Third, the enzyme 1-acyl-sn-glycerol-3-phosphate acyltransferase converts LPA into phosphatidic acid (PA or 1,2-diacyl-sn-glycerol 3-phosphate) by esterifying an acyl-group to the sn-2 position of the glycerol backbone. PA is then transferred to the inner mitochondrial membrane to continue cardiolipin synthesis. Fourth, magnesium-dependent phosphatidate cytidylyltransferase catalyzes the conversion of PA into CDP-diacylglycerol. Fifth, CDP-diacylglycerol--glycerol-3-phosphate 3-phosphatidyltransferase synthesizes phosphatidylglycerophosphate (PGP). Sixth, phosphatidylglycerophosphatase and protein-tyrosine phosphatase dephosphorylates PGP to form phosphatidylglycerol (PG). Last, cardiolipin synthase catalyzes the synthesis of cardiolipin by transferring a phosphatidyl group from a second CDP-diacylglycerol to PG. It requires a divalent metal cation cofactor. Newly synthesized cardiolipins undergo remodeling, a process carried out by the enzyme tafazzin. A mutated tafazzin gene disrupts this post-synthetic remodeling and causes Barth syndrome (BTHS), an X-linked human disease (PMID: 16973164). BTHS patients seem to lack acyl specificity and consequently, many potential cardiolipin species can exist (PMID: 16226238).

Proteins:
Phosphatidate cytidylyltransferase 2 (CDS2, O95674); Cardiolipin synthase (CRLS1, Q9UJA2); CDP-diacylglycerol--glycerol-3-phosphate 3-phosphatidyltransferase, mitochondrial (PGS1, Q32NB8); Glycerol-3-phosphate acyltransferase 1, mitochondrial (GPAM, Q9HCL2); Glycerol-3-phosphate dehydrogenase [NAD(+)], cytoplasmic (GPD1, P21695); Phosphatidylglycerophosphatase and protein-tyrosine phosphatase 1 (PTPMT1, Q8WUK0); 1-acyl-sn-glycerol-3-phosphate acyltransferase epsilon (AGPAT5, Q9NUQ2)

Metabolites:
CDP-DG(a-21:0/i-16:0); CDP-DG(i-12:0/i-14:0); CL(i-12:0/i-14:0/a-21:0/i-16:0); Coenzyme A; Cytidine monophosphate; Cytidine triphosphate; Dihydroxyacetone phosphate; Glycerol 3-phosphate; Hydrogen Ion; Isododecanoyl-CoA; Isotetradecanoyl-CoA; LPA(i-12:0/0:0); NAD; NADH; PA(i-12:0/i-14:0); PG(i-12:0/i-14:0); PGP(i-12:0/i-14:0); Phosphate; Pyrophosphate; Water

Reactions and transport:
1. NADH + Dihydroxyacetone phosphate + Hydrogen Ion => NAD + Glycerol 3-phosphate; catalysed by Glycerol-3-phosphate dehydrogenase [NAD(+)], cytoplasmic (GPD1)
2. Isododecanoyl-CoA + Glycerol 3-phosphate => Coenzyme A + LPA(i-12:0/0:0); catalysed by Glycerol-3-phosphate acyltransferase 1, mitochondrial (GPAM)
3. LPA(i-12:0/0:0) + Isotetradecanoyl-CoA => Coenzyme A + PA(i-12:0/i-14:0); catalysed by 1-acyl-sn-glycerol-3-phosphate acyltransferase epsilon (AGPAT5)
4. PA(i-12:0/i-14:0) + Cytidine triphosphate => Pyrophosphate + CDP-DG(i-12:0/i-14:0); catalysed by Phosphatidate cytidylyltransferase 2 (CDS2); EC 2.7.7.41
5. Glycerol 3-phosphate + CDP-DG(i-12:0/i-14:0) => Cytidine monophosphate + PGP(i-12:0/i-14:0); catalysed by CDP-diacylglycerol--glycerol-3-phosphate 3-phosphatidyltransferase, mitochondrial (PGS1); EC 2.7.8.5
6. PGP(i-12:0/i-14:0) + Water => PG(i-12:0/i-14:0) + Phosphate; catalysed by Phosphatidylglycerophosphatase and protein-tyrosine phosphatase 1 (PTPMT1)
7. PG(i-12:0/i-14:0) + CDP-DG(a-21:0/i-16:0) => Cytidine monophosphate + CL(i-12:0/i-14:0/a-21:0/i-16:0); catalysed by Cardiolipin synthase (CRLS1)

Linked pathways:
Glycolysis via Dihydroxyacetone phosphate

References:
PMID 16678169, PMID 21173190, PMID 22409430, PMID 18238778, PMID 16460752, PMID 24549054, PMID 7772607, PMID 14702039, PMID 17974005